Vitamin B6 metabolism in Carnobacterium maltaromaticum
Subsystem of Carnobacterium_maltaromaticum_S44_bc39__testmultiplegenomes.RAST.fbamodel (TheMEMOLab/SalmonMicrobialGenomeAtlas_SMGA), a genome-scale metabolic model of Carnobacterium maltaromaticum. It holds 7 reactions and 11 genes.
The model file names no subsystems; reactions are grouped by the subsystem or pathway that their identifiers have in BiGG, VMH, KEGG or MetaCyc, so a group may be only a fragment of its pathway.

reaction | equation | compartment | EC | gene rule | PMID
O-Phospho-4-hydroxy-L-threonine phospho-lyase (adding water) | H2O + 4-(Phosphonooxy)-threonine -> Phosphate + 4-Hydroxy-L-threonine | cytosol_0 | 4.2.3.1 | Carnobacterium_maltaromaticum_S44_bc39__testmultiplegenomes.RAST.CDS.353 or Carnobacterium_maltaromaticum_S44_bc39__testmultiplegenomes.RAST.CDS.354 or Carnobacterium_maltaromaticum_S44_bc39__testmultiplegenomes.RAST.CDS.352 | -
ATP pyridoxine 5 phosphotransferase | ATP + Pyridoxol -> ADP + H+ + Pyridoxine phosphate | cytosol_0 | 2.7.1.-, 2.7.1.35 | Carnobacterium_maltaromaticum_S44_bc39__testmultiplegenomes.RAST.CDS.914 or Carnobacterium_maltaromaticum_S44_bc39__testmultiplegenomes.RAST.CDS.913 | -
ATP:pyridoxal 5'-phosphotransferase | ATP + PM -> ADP + H+ + Pyridoxamine phosphate | cytosol_0 | 2.7.1.35 | (Carnobacterium_maltaromaticum_S44_bc39__testmultiplegenomes.RAST.CDS.914 or Carnobacterium_maltaromaticum_S44_bc39__testmultiplegenomes.RAST.CDS.913) or Carnobacterium_maltaromaticum_S44_bc39__testmultiplegenomes.RAST.CDS.702 | -
Pyridoxal 5 phosphate synthase | L-Glutamine + Glyceraldehyde3-phosphate + D-Ribulose5-phosphate -> 3 H2O + Phosphate + Pyridoxal phosphate + L-Glutamate + H+ | cytosol_0 | - | Carnobacterium_maltaromaticum_S44_bc39__testmultiplegenomes.RAST.CDS.2613 or Carnobacterium_maltaromaticum_S44_bc39__testmultiplegenomes.RAST.CDS.2612 | -
pyridoxal-5'-phosphate phosphohydrolase | H2O + Pyridoxal phosphate -> Phosphate + Pyridoxal | cytosol_0 | 3.1.3.74 | Carnobacterium_maltaromaticum_S44_bc39__testmultiplegenomes.RAST.CDS.1544 | -
ATP:pyridoxal 5'-phosphotransferase | ATP + Pyridoxal -> ADP + Pyridoxal phosphate + H+ | cytosol_0 | 2.7.1.35 | (Carnobacterium_maltaromaticum_S44_bc39__testmultiplegenomes.RAST.CDS.913 or Carnobacterium_maltaromaticum_S44_bc39__testmultiplegenomes.RAST.CDS.914) or Carnobacterium_maltaromaticum_S44_bc39__testmultiplegenomes.RAST.CDS.702 | -
O-Phospho-4-hydroxy-L-threonine:2-oxoglutarate aminotransferase | 2-Oxoglutarate + 4-(Phosphonooxy)-threonine <-> L-Glutamate + 2-Oxo-3-hydroxy-4-phosphobutanoate | cytosol_0 | 2.6.1.52 | Carnobacterium_maltaromaticum_S44_bc39__testmultiplegenomes.RAST.CDS.1056 or Carnobacterium_maltaromaticum_S44_bc39__testmultiplegenomes.RAST.CDS.1055 | -

Genes: Carnobacterium_maltaromaticum_S44_bc39__testmultiplegenomes.RAST.CDS.1544, Carnobacterium_maltaromaticum_S44_bc39__testmultiplegenomes.RAST.CDS.913, Carnobacterium_maltaromaticum_S44_bc39__testmultiplegenomes.RAST.CDS.914, Carnobacterium_maltaromaticum_S44_bc39__testmultiplegenomes.RAST.CDS.702, Carnobacterium_maltaromaticum_S44_bc39__testmultiplegenomes.RAST.CDS.353, Carnobacterium_maltaromaticum_S44_bc39__testmultiplegenomes.RAST.CDS.354, Carnobacterium_maltaromaticum_S44_bc39__testmultiplegenomes.RAST.CDS.352, Carnobacterium_maltaromaticum_S44_bc39__testmultiplegenomes.RAST.CDS.2613, Carnobacterium_maltaromaticum_S44_bc39__testmultiplegenomes.RAST.CDS.2612, Carnobacterium_maltaromaticum_S44_bc39__testmultiplegenomes.RAST.CDS.1056, Carnobacterium_maltaromaticum_S44_bc39__testmultiplegenomes.RAST.CDS.1055